One subsystem of P1_B3 (Mvgnu/glyclact), a genome-scale metabolic model of an organism or community that the file does not name: 11 reactions and 10 genes.
The model file names no subsystems; reactions are grouped by the subsystem or pathway that their identifiers have in BiGG, VMH, KEGG or MetaCyc, so a group may be only a fragment of its pathway.

1. Acetolactate decarboxylase, EC 4.1.1.5
   (S)-2-Acetolactate + H+ -> R Acetoin + CO2  (cytosol)
   Genes: BBFJKGGH_00163

2. Acetate CoA ligase AMP-forming
   Acetate + ATP -> Acetyl adenylate + Diphosphate  (cytosol)
   Genes: BBFJKGGH_01799

3. Acetyl adenylate CoA ligase AMP-forming
   Acetyl adenylate + CoA <-> Acetyl-CoA + AMP  (cytosol)
   Genes: BBFJKGGH_01799

4. N-acetyl-D-mannosamine kinase
   N-Acetyl-D-mannosamine + ATP -> N-Acetyl-D-mannosamine 6-phosphate + ADP + H+  (cytosol)
   Genes: BBFJKGGH_04483

5. Catechol oxygen 2 3-oxidoreductasedecyclizing
   Catechol + O2 -> 2-Hydroxymuconate semialdehyde  (cytosol)
   Genes: BBFJKGGH_03319

6. Gluconokinase
   ATP + D-Gluconate -> 6-Phospho-D-gluconate + ADP + H+  (cytosol)
   Genes: BBFJKGGH_00130

7. Aldose 1-epimerase, EC 5.1.3.3
   Alpha D-glucose <-> D-Glucose  (cytosol)
   Genes: BBFJKGGH_01194

8. Hexokinase (D-fructose:ATP)
   ATP + D-Fructose -> ADP + D-Fructose 6-phosphate + H+  (cytosol)
   Genes: BBFJKGGH_00519

9. Arabino-3-hexulose-6-P Isomerase
   D-Fructose 6-phosphate -> Arabino-3-hexulose-6-P  (cytosol)
   Genes: BBFJKGGH_00268

10. Ribulose-5-P Synthetase
   Arabino-3-hexulose-6-P -> Formaldehyde + D-Ribulose 5-phosphate  (cytosol)
   Genes: BBFJKGGH_00269

11. Phosphoglycolate phosphatase
   2-Phosphoglycolate + H2O -> Glycolate + Phosphate  (cytosol)
   Genes: BBFJKGGH_04585

Subsystem: Carbohydrate Metabolism